Pathway: Porphyrin metabolism - Wolbachia endosymbiont of Dipetalonema caudispina
KEGG pathway weu00860
Organism: Wolbachia endosymbiont of Dipetalonema caudispina (Prokaryotes > Bacteria > Alphaproteobacteria > Wolbachia)
Genes are placed on KEGG's reference pathway by orthology. The organism may not use every step.
Class: Metabolism > Metabolism of cofactors and vitamins

Porphyrins are a group of chemical compounds with the backbone ring structure consisting of four linked pyrrole units. Metal complexes of porphyrins, as well as those of corrinoids with the one-carbon shorter ring structure, play important biological roles. They include iron-containing heme, magnesium-containing chlorophyll, nickel-containing coenzyme F430 and cobalt-containing cobamide (such as vitamin B12 coenzyme) as shown in this map.

Heme biosynthesis, plants and bacteria, glutamate => heme (module M00121, partly present)
(1) L-Glutamate => L-Glutamyl-tRNA(Glu). tRNA(Glu) + L-Glutamate + ATP <=> L-Glutamyl-tRNA(Glu) + Diphosphate + AMP (R05578, EC 6.1.1.17). Catalysed by glutamyl-tRNA synthetase: GOY14_02695, GOY14_03135.
(2) L-Glutamyl-tRNA(Glu) => (S)-4-Amino-5-oxopentanoate. Reaction R04109. No gene is listed for this step.
(3) (S)-4-Amino-5-oxopentanoate => 5-Aminolevulinate. Reaction R02272. No gene is listed for this step.
(4) 5-Aminolevulinate => Porphobilinogen. 2 5-Aminolevulinate <=> Porphobilinogen + 2 H2O (R00036, EC 4.2.1.24). Catalysed by porphobilinogen synthase: hemB (GOY14_00925).
(5) Porphobilinogen => Hydroxymethylbilane. 4 Porphobilinogen + H2O <=> Hydroxymethylbilane + 4 Ammonia (R00084, EC 2.5.1.61). Catalysed by hydroxymethylbilane synthase: hemC (GOY14_01500).
(6) Hydroxymethylbilane => Uroporphyrinogen III. Hydroxymethylbilane <=> Uroporphyrinogen III + H2O (R03165, EC 4.2.1.75). Catalysed by uroporphyrinogen-III synthase: GOY14_01580.
(7) Uroporphyrinogen III => Coproporphyrinogen III. Uroporphyrinogen III <=> Coproporphyrinogen III + 4 CO2 (R03197, EC 4.1.1.37). Catalysed by uroporphyrinogen decarboxylase: GOY14_00010.
(8) Coproporphyrinogen III => Protoporphyrinogen IX. Coproporphyrinogen III + Oxygen <=> Protoporphyrinogen IX + 2 CO2 + 2 H2O (R03220, EC 1.3.3.3). Catalysed by coproporphyrinogen III oxidase: hemF (GOY14_02080).
(9) Protoporphyrinogen IX => Protoporphyrin. Protoporphyrinogen IX + 3 Acceptor <=> Protoporphyrin + 3 Reduced acceptor (R12605, EC 1.3.99.-). Catalysed by protoporphyrinogen IX oxidase: hemJ (GOY14_01630).
(10) Protoporphyrin => Heme. Protoporphyrin + Fe2+ <=> Heme + 2 H+ (R00310, EC 4.98.1.1). Catalysed by protoporphyrin/coproporphyrin ferrochelatase: hemH (GOY14_01540).

Further reactions
Coproporphyrin III => Fe-coproporphyrin III. Fe-coproporphyrin III + 2 H+ <=> Coproporphyrin III + Fe2+ (R11329, EC 4.99.1.9). Catalysed by protoporphyrin/coproporphyrin ferrochelatase: hemH.
Glycine => 5-Aminolevulinate. Succinyl-CoA + Glycine <=> 5-Aminolevulinate + CoA + CO2 (R00830, EC 2.3.1.37). Catalysed by 5-aminolevulinate synthase: hemA (GOY14_03025).
Uroporphyrinogen I => Coproporphyrinogen I. Uroporphyrinogen I <=> Coproporphyrinogen I + 4 CO2 (R04972, EC 4.1.1.37). Catalysed by uroporphyrinogen decarboxylase: GOY14_00010.
Heme => Heme O. Heme + H2O + trans,trans-Farnesyl diphosphate <=> Heme O + Diphosphate (R07411, EC 2.5.1.141). Catalysed by heme o synthase: GOY14_01995.
Heme O => Heme A. Heme O + H2O + 2 Acceptor <=> Heme A + 2 Reduced acceptor (R07412, EC 1.17.99.9). Catalysed by heme a synthase: GOY14_02685.
